Cardiolipin Biosynthesis CL(12:0/14:1(9Z)/14:1(9Z)/20:1(11Z)) (SMP0005799, PW006597)

Organism: Saccharomyces cerevisiae
Category: Metabolite Pathway / Metabolic

Summary:
The biosynthesis of cardiolipin (CL) begins in the endoplasmic reticulum. Glycerone phosphate interacts with an NADPH resulting in the release of NADP and glycerol 3-phosphate. Glycerol 3-phosphate reacts with glycerol-3-phosphate O-acyltransferase resulting in the release of 1-acyl-sn-glycerol 3-phosphate (lysophosphatidic acid or LysoPA). The resulting compound reacts with an acyl-CoA via lysophosphatidate acyltransferase, resulting in the release of a phosphatidic acid (PA or 1,2-diacyl-sn-glycerol 3-phosphate). Phosphatidic acid is transported to the mitochondrial outer membrane. Once in, it gets transported into the mitochondrial inner membrane. The phosphatidic acid reacts with cytidine triphosphate through a phosphatidate cytidyltransferase resulting in the release of a CDP-diacylglycerol (CDP-DG). The resulting compound reacts with a glycerol 3-phosphate through a CDP-diacylglycerol-glycerol-3-phosphate 3-phosphatidyltransferase resulting in the release of cytidine monophosphate and phosphatidylglycerophosphate (PGP). PGP reacts with phosphatidylglycerophosphatase GEP4 resulting in the release of phosphatidylglycerol (PG). PG reacts with a CDP-DG through a cardiolipin synthase resulting in the release of CL and cytidine monophosphate. Cardiolipin remodelling begins with the removal of an acyl chain to form 1-monolysocardiolipin (1-MLCL) via the lipase Cld1p. This is followed by the enzyme Taz1p transferring an acyl chain from a phospholipid (e.g. phosphatidylcholine) to reform cardiolipin.

Proteins:
Glycerol-3-phosphate O-acyltransferase 2 (GPT2, P36148); Glycerol-3-phosphate O-acyltransferase 1 (SCT1, P32784); acyl-CoA:lyso-phospholipid acyltransferase (ALE1, Q08548); Probable 1-acyl-sn-glycerol-3-phosphate acyltransferase (SLC1, P33333); Lipase 4 (TGL4, P36165); Lysophosphatidic acid:oleoyl-CoA acyltransferase 1 (LOA1, Q06508); Lipase 5 (TGL5, Q12043); CDP-diacylglycerol--glycerol-3-phosphate 3-phosphatidyltransferase (PGS1, P25578); Phosphatidate cytidylyltransferase, mitochondrial (TAM41, P53230); Phosphatidylglycerophosphatase GEP4, mitochondrial (GEP4, P38812); Protein UPS1, mitochondrial (UPS1, Q05776); Mitochondrial distribution and morphology protein 34 (MDM34, P53083); Phosphatidate cytidylyltransferase (CDS1, P38221); Mitochondrial distribution and morphology protein 35 (MDM35, O60200); Maintenance of mitochondrial morphology protein 1 (MMM1, P41800); Mitochondrial distribution and morphology protein 10 (MDM10, P18409); Mitochondrial distribution and morphology protein 12 (MDM12, Q92328); Cardiolipin synthase (CMP-forming) (CRD1, Q07560); lipase Cldp1 (CENPK1137D_3078, N1P9W4); transacylase Taz1p (CENPK1137D_1833, N1NWI7)

Metabolites:
(2E)-Hexadecenoyl-CoA; 1-MLCL(0:0/12:0/14:1(9Z)/14:1(9Z)); 1-palmitoylglycerol 3-phosphate; 2-MLCL(12:0/14:1(9Z)/14:1(9Z)/0:0); CDP-DG(12:0/14:1(9Z)); CDP-DG(14:1(9Z)/20:1(11Z)); CL(12:0/14:1(9Z)/14:1(9Z)/20:1(11Z)); Coenzyme A; Cytidine monophosphate; Cytidine triphosphate; Glycerol 3-phosphate; Glycerone phosphate; Hydrogen Ion; NADP; NADPH; PA(12:0/14:1(9Z)); PG(16:0/16:0); PGP(16:0/16:0); Palmityl-CoA; Phosphate; Pyrophosphate; Water

Reactions and transport:
1. Hydrogen Ion + Glycerone phosphate + NADPH => NADP + Glycerol 3-phosphate
2. (2E)-Hexadecenoyl-CoA + Glycerol 3-phosphate => Coenzyme A + 1-palmitoylglycerol 3-phosphate; catalyst: Glycerol-3-phosphate O-acyltransferase (GPT2, SCT1)
3. Palmityl-CoA + 1-palmitoylglycerol 3-phosphate => Coenzyme A + PA(12:0/14:1(9Z)); catalyst: oleoyl-CoA: lysophosphatidate acyltransferase (LOA1, ALE1, TGL4, SLC1, TGL5)
4. Transport: PA(12:0/14:1(9Z)) [Mitochondrial Outer Membrane] => PA(12:0/14:1(9Z)) [Inner Membrane]; transporter: Ups1/Mdm35p heterodimer (UPS1, MDM35)
5. Transport: PA(12:0/14:1(9Z)) [Endoplasmic Reticulum] => PA(12:0/14:1(9Z)) [Mitochondrial Outer Membrane]; transporter: ERMES COMPLEX (MMM1, MDM12, MDM10, MDM34)
6. PA(12:0/14:1(9Z)) + Cytidine triphosphate + Hydrogen Ion => CDP-DG(12:0/14:1(9Z)) + Pyrophosphate; catalyst: Phosphatidate cytidylyltransferase (CDS1, TAM41); EC 2.7.7.41
7. CDP-DG(12:0/14:1(9Z)) + Glycerol 3-phosphate => Cytidine monophosphate + PGP(16:0/16:0) + Hydrogen Ion; catalyst: CDP-diacylglycerol--glycerol-3-phosphate 3-phosphatidyltransferase (PGS1); EC 2.7.8.5
8. Water + PGP(16:0/16:0) => PG(16:0/16:0) + Phosphate; catalyst: Phosphatidylglycerophosphatase GEP4, mitochondrial (GEP4); EC 3.1.3.27
9. CDP-DG(14:1(9Z)/20:1(11Z)) + PG(16:0/16:0) => Cytidine monophosphate + CL(12:0/14:1(9Z)/14:1(9Z)/20:1(11Z)) + Hydrogen Ion; catalyst: Cardiolipin synthase (CMP-forming) (CRD1); EC 2.7.8.41
10. CL(12:0/14:1(9Z)/14:1(9Z)/20:1(11Z)) => CL(12:0/14:1(9Z)/14:1(9Z)/20:1(11Z)) (the change is not specified)
11. CL(12:0/14:1(9Z)/14:1(9Z)/20:1(11Z)) => 1-MLCL(0:0/12:0/14:1(9Z)/14:1(9Z)); catalyst: lipase Cldp1 (CENPK1137D_3078)
12. 1-MLCL(0:0/12:0/14:1(9Z)/14:1(9Z)) => 2-MLCL(12:0/14:1(9Z)/14:1(9Z)/0:0)
13. 2-MLCL(12:0/14:1(9Z)/14:1(9Z)/0:0) => 2-MLCL(12:0/14:1(9Z)/14:1(9Z)/0:0) (the change is not specified)
14. 2-MLCL(12:0/14:1(9Z)/14:1(9Z)/0:0) => CL(12:0/14:1(9Z)/14:1(9Z)/20:1(11Z)); catalyst: transacylase Taz1p (CENPK1137D_1833)

References:
PMID 8196651, PMID 7961476, PMID 15210723, PMID 7476212, PMID 8789261, PMID 9169874, PMID 11544256, PMID 8196765, PMID 24374639, PMID 7608137, PMID 1332308, PMID 8972579, PMID 8203164